KBase model GCF_000011905.1: Exchange and demand reactions
Organism: Dehalococcoides mccartyi 195
53 reactions.

Boundary reactions, extracellular space, leaves the system: Arsenate; Gly-Gln; CO2; Vitamin B12r; Gly-Tyr; Gly-Phe; ala-L-asp-L; Gly-Leu; Gly-Cys; ala-L-glu-L; L-Lysine; L-Isoleucine; Hg2+; gly-glu-L; met-L-ala-L; Ala-His; Gly-Met; L-Leucine; Cys-Gly; ala-L-Thr-L; Ala-Gln; L-Valine; Cd2+; Arsenite; Cbl; L-alanylglycine; Ala-Leu; gly-pro-L; BIOT; gly-asn-L; gly-asp-L; PPi; Vitamin B12; Pb.

Boundary reactions, extracellular space, both ways: Fe2+; Co2+; Zn2+; Mg; Mn2+; Cl-; fe3; D-Glucose; NH3; Na+; Phosphate; Ca2+; K+; O2; H+; H2O; Cu2+; Sulfate.

Boundary reactions, cytosol, leaves the system: Biomass.